AGORA2 Leuconostoc citreum LBAE C11: Pentose phosphate pathway
Organism: Leuconostoc citreum LBAE C11
18 reactions and 14 genes.
Reactions are grouped by the subsystem they have in other AGORA2 strains.

reaction | equation | compartment | EC | gene rule | PMID
DRBK: Deoxyribokinase | ATP + 2-deoxy-D-ribose => 2-deoxy-D-ribose 5-phosphate(2-) + ADP + H+ | cytoplasm | 2.7.1.15 | LEUCOC11_RS00530 | -
G6PBDH: beta-D-Glucose-6-phosphateNADP+ 1-oxoreductase | beta-D-glucose 6-phosphate + NADP+ <=> 6-phospho-D-glucono-1,5-lactone + H+ + NADPH | cytoplasm | 1.1.1.49 | LEUCOC11_RS04795 | -
PGL: 6-Phosphogluconolactonase | 6-phospho-D-glucono-1,5-lactone + H2O => 6-Phospho-D-gluconate + H+ | cytoplasm | 3.1.1.31 | LEUCOC11_RS03175 or LEUCOC11_RS06870 | -
EDD: 6-phosphogluconate dehydratase | 6-Phospho-D-gluconate => 2-Dehydro-3-deoxy-D-gluconate 6-phosphate + H2O | cytoplasm | 4.2.1.12 | - | -
EDA: 2-dehydro-3-deoxy-phosphogluconate aldolase | 2-Dehydro-3-deoxy-D-gluconate 6-phosphate => Glyceraldehyde 3-phosphate + Pyruvate | cytoplasm | 4.1.2.14 | - | -
GND: Phosphogluconate Dehydrogenase | 6-Phospho-D-gluconate + NADP+ => CO2 + NADPH + D-ribulose 5-phosphate(2-) | cytoplasm | 1.1.1.351, 1.1.1.44 | LEUCOC11_RS06720 | -
RPE: Ribulose 5-Phosphate 3-Epimerase | D-ribulose 5-phosphate(2-) <=> D-xylulose 5-phosphate(2-) | cytoplasm | 5.1.3.1 | LEUCOC11_RS01130 | -
XU5PG3PL: D-Xylulose 5-phosphate D-glyceraldehyde-3-phosphate-lyase | phosphate + D-xylulose 5-phosphate(2-) => Acetyl phosphate + Glyceraldehyde 3-phosphate + H2O | cytoplasm | 4.1.2.22 | LEUCOC11_RS02485 | -
RPI: Ribose-5-Phosphate Isomerase | alpha-D-Ribose 5-phosphate <=> D-ribulose 5-phosphate(2-) | cytoplasm | 5.3.1.6 | LEUCOC11_RS00825 or LEUCOC11_RS02590 | -
GND2: phosphogluconate dehydrogenase, NAD-dependent | 6-Phospho-D-gluconate + NAD+ => CO2 + NADH + D-ribulose 5-phosphate(2-) | cytoplasm | - | LEUCOC11_RS06720 | -
G6PDH2: glucose 6-phosphate dehydrogenase | D-Glucose 6-phosphate + NADP+ => 6-phospho-D-glucono-1,5-lactone + H+ + NADPH | cytoplasm | - | LEUCOC11_RS04795 | -
GLCDe: Glucose dehydrogenase (ubiquinone-8 as acceptor) | D-glucose [extracellular] + H2O [extracellular] + Ubiquinone-8 [cytoplasm] => D-gluconate [extracellular] + H+ [extracellular] + Ubiquinol-8 [cytoplasm] | several | - | - | -
GNK: gluconokinase | ATP + D-gluconate => 6-Phospho-D-gluconate + ADP + H+ | cytoplasm | 2.7.1.12 | LEUCOC11_RS06715 | -
RBK: Ribokinase | ATP + D-ribose => ADP + H+ + alpha-D-Ribose 5-phosphate | cytoplasm | 2.7.1.15 | LEUCOC11_RS00530 | -
PRPPS: Phosphoribosylpyrophosphate Synthetase | ATP + alpha-D-Ribose 5-phosphate <=> AMP + H+ + 5-Phospho-alpha-D-ribose 1-diphosphate | cytoplasm | 2.7.6.1 | LEUCOC11_RS02450 or LEUCOC11_RS00500 | -
RBK_D: D-Ribulokinase | ATP + D-ribulose => ADP + H+ + D-ribulose 5-phosphate(2-) | cytoplasm | 2.7.1.47 | LEUCOC11_RS07710 | -
RBK_L1: L-ribulokinase (L-ribulose) | ATP + L-Ribulose => ADP + H+ + L-Ribulose 5-phosphate | cytoplasm | 2.7.1.16 | LEUCOC11_RS07710 | -
XYLK: Xylulokinase | ATP + D-xylulose => ADP + H+ + D-xylulose 5-phosphate(2-) | cytoplasm | 2.7.1.17 | LEUCOC11_RS08605 | -